Organism: Prevotella denticola F0289
Category: Metabolite Pathway / Metabolic
Propagated by homology from SMP0653536

Summary:
The metabolism of 1-Acyl-sn-glycero-3-phosphoethanolamine compounds represents a tightly coordinated sequence of biosynthetic and degradative processes that connect lipid metabolism with central carbon pathways such as glycolysis. The pathway typically begins with the formation of glycerol 3-phosphate, generated through the NADPH-dependent reduction of dihydroxyacetone phosphate (DHAP) by glycerol-3-phosphate dehydrogenase, linking the lipid pathway to glycolytic intermediates. This glycerol 3-phosphate then serves as a foundational scaffold for phospholipid biosynthesis. In the first acylation step, glycerol-3-phosphate acyltransferase transfers an acyl group from a corresponding acyl-CoA (such as lauroyl-, myristoyl-, or palmitoyl-CoA) to the sn-1 position, producing a lysophosphatidic acid (LysoPA) species. A second acyl chain, typically unsaturated, is added at the sn-2 position by 1-acylglycerol-3-phosphate O-acyltransferase, forming a fully acylated phosphatidic acid (PA). This PA is then activated by CDP-diglyceride synthetase using cytidine triphosphate (CTP) to yield CDP-diacylglycerol (CDP-DG), a key intermediate in the biosynthesis of phospholipids. Through the action of phosphatidylserine synthase, L-serine is incorporated to form phosphatidylserine (PS), which is subsequently decarboxylated by phosphatidylserine decarboxylase to produce phosphatidylethanolamine (PE). This PE can then undergo N-acylation of its ethanolamine headgroup, catalyzed by phospholipase A1, which transfers an additional acyl group (often saturated) from an acyl-CoA to form 1-Acyl-sn-glycero-3-phosphoethanolamine (N-acyl-PE). At this point, the N-acyl-PE molecule may function as a membrane-associated signaling or structural lipid. However, it can also be routed back into central metabolism. Glycerophosphoryl diester phosphodiesterase hydrolyzes the compound to yield 1-acyl-sn-glycerol 3-phosphate, ethanolamine, and a proton. The liberated ethanolamine is further catabolized by ethanolamine ammonia-lyase, which converts it into acetaldehyde and ammonia. Acetaldehyde is then oxidized by acetaldehyde dehydrogenase in the presence of NAD⁺ and Coenzyme A to form acetyl-CoA, a core metabolic intermediate that feeds directly into the TCA cycle or glycolysis via the acetyl-CoA.

Pathway: 2-Acyl-sn-glycero-3-phosphoglycerol (N-C16:0) metabolism (SMP0680084)